One subsystem of AGORA2 Enterococcus faecium EnGen0323, a genome-scale metabolic model of Enterococcus faecium EnGen0323, version 2.01: 11 reactions and 13 genes.

1. adenylsuccinate lyase, EC 4.3.2.2
   N6-(1,2-Dicarboxyethyl)-AMP <-> AMP + Fumarate  (cytosol)
   Genes: (purB [WP_002288023.1] or UKO_RS18250) or (purB [WP_002288023.1] or UKO_RS18250)
   Rhea 16856; KEGG R01083; MetaNetX MNXR95493

2. adenylosuccinate lyase, EC 4.3.2.2
   (S)-2-[5-Amino-1-(5-phospho-D-ribosyl)imidazole-4-carboxamido]succinate <-> 5-Amino-1-(5-Phospho-D-ribosyl)imidazole-4-carboxamide + Fumarate  (cytosol)
   Genes: (purB [WP_002288023.1] or UKO_RS18250) or (purB [WP_002288023.1] or UKO_RS18250)
   MetaNetX MNXR95494

3. Phosphoribosylaminoimidazolecarboxamide Formyltransferase, EC 2.1.2.3
   10-Formyltetrahydrofolate + 5-Amino-1-(5-Phospho-D-ribosyl)imidazole-4-carboxamide <-> 5-Formamido-1-(5-phospho-D-ribosyl)imidazole-4-carboxamide + 5,6,7,8-Tetrahydrofolate  (cytosol)
   Genes: 1158651.3.1457_12.peg
   Rhea 22195; KEGG R04560; MetaNetX MNXR95639

4. IMP Cyclohydrolase, EC 2.1.2.3, 3.5.4.10
   H2O + IMP <-> 5-Formamido-1-(5-phospho-D-ribosyl)imidazole-4-carboxamide  (cytosol)
   Genes: 1158651.3.1457_12.peg
   Rhea 18448; KEGG R01127; MetaNetX MNXR100783

5. Glutamine Phosphoribosyldiphosphate Amidotransferase, EC 2.4.2.14
   L-glutamine + H2O + 5-Phospho-alpha-D-ribose 1-diphosphate -> L-glutamate + Diphosphate + 5-Phospho-beta-D-ribosylamine  (cytosol)
   Genes: 1158651.3.1460.peg
   Rhea 14908; KEGG R01072; MetaNetX MNXR100287

6. phosphoribosylglycinamide synthetase, EC 6.3.4.13
   ATP + Glycine + 5-Phospho-beta-D-ribosylamine -> ADP + N1-(5-Phospho-D-ribosyl)glycinamide + H+ + phosphate  (cytosol)
   Genes: 1158651.3.1456.peg
   MetaNetX MNXR69784

7. phosphoribosylglycinamide formyltransferase, irreversible, EC 2.1.2.2
   10-Formyltetrahydrofolate + N1-(5-Phospho-D-ribosyl)glycinamide -> N2-Formyl-N1-(5-phospho-D-ribosyl)glycinamide + H+ + 5,6,7,8-Tetrahydrofolate  (cytosol)
   Genes: 1158651.3.1458_3.peg
   MetaNetX MNXR2551

8. Phosphoribosylformylglycinamidine Synthase, EC 6.3.5.3
   ATP + N2-Formyl-N1-(5-phospho-D-ribosyl)glycinamide + L-glutamine + H2O -> ADP + 2-(Formamido)-N1-(5-phospho-D-ribosyl)acetamidine + L-glutamate + H+ + phosphate  (cytosol)
   Genes: 1158651.3.1461_5.peg or 1158651.3.1462_6.peg or 1158651.3.1463_7.peg
   MetaNetX MNXR103165

9. phosphoribosylaminoimidazole synthase, EC 6.3.3.1
   ATP + 2-(Formamido)-N1-(5-phospho-D-ribosyl)acetamidine -> ADP + 5-amino-1-(5-phospho-D-ribosyl)imidazole + 2 H+ + phosphate  (cytosol)
   Genes: 1158651.3.1459_8.peg
   MetaNetX MNXR103157

10. Phosphoribosylaminoimidazole carboxylase, EC 4.1.1.21
   5-amino-1-(5-phospho-D-ribosyl)imidazole + ATP + Bicarbonate -> 5-amino-1-(5-phospho-D-ribosyl)imidazole-4-carboxylate + ADP + H+ + phosphate  (cytosol)
   Genes: 1158651.3.1467_9.peg or 1158651.3.1468_22.peg
   MetaNetX MNXR79878

11. phosphoribosylaminoimidazolesuccinocarboxamide synthase, EC 6.3.2.6
   5-amino-1-(5-phospho-D-ribosyl)imidazole-4-carboxylate + L-aspartate + ATP -> (S)-2-[5-Amino-1-(5-phospho-D-ribosyl)imidazole-4-carboxamido]succinate + ADP + H+ + phosphate  (cytosol)
   Genes: 1158651.3.1464_10.peg
   MetaNetX MNXR103158

Genes: purB, UKO_RS18250, 1158651.3.1457_12.peg, 1158651.3.1467_9.peg, 1158651.3.1468_22.peg, 1158651.3.1458_3.peg, 1158651.3.1460.peg, 1158651.3.1456.peg, 1158651.3.1459_8.peg, 1158651.3.1464_10.peg, 1158651.3.1461_5.peg, 1158651.3.1462_6.peg, 1158651.3.1463_7.peg

Subsystem: Purine synthesis